2702.194 (emmamglass/bacterialvaginosis_interactions): genome-scale metabolic model of Gardnerella vaginalis
File 2702.194.sbml in the GitHub repository emmamglass/bacterialvaginosis_interactions.

The model has 814 reactions, 883 metabolites and 416 genes. Metabolites by compartment: cytosol 774, extracellular 109.
The model file names no subsystems; reactions are grouped by the subsystem or pathway that their identifiers have in BiGG, VMH, KEGG or MetaCyc, so a group may be only a fragment of its pathway.

Subsystems (reactions, genes):
- Exchange and demand reactions: 110, 0
- Reactions with no subsystem: 91, 49
- Transport: 64, 0
- Purine metabolism: 61, 52
- Pyrimidine metabolism: 34, 34
- Fatty acid biosynthesis: 33, 6
- Metabolism of xenobiotics by cytochrome P450: 20, 2
- Glycolysis / Gluconeogenesis: 18, 31
- Pentose phosphate pathway: 16, 21
- Cysteine and methionine metabolism: 15, 17
- Arginine and proline metabolism: 14, 12
- Phenylalanine, tyrosine and tryptophan biosynthesis: 14, 12
- One carbon pool by folate: 14, 10
- Starch and sucrose metabolism: 13, 19
- Amino sugar and nucleotide sugar metabolism: 13, 12
- Nicotinate and nicotinamide metabolism: 13, 14
- Glycine, serine and threonine metabolism: 11, 11
- Terpenoid backbone biosynthesis: 9, 6
- Alanine, aspartate and glutamate metabolism: 9, 13
- Pantothenate and CoA biosynthesis: 9, 6
- Porphyrin and chlorophyll metabolism: 8, 9
- Folate biosynthesis: 8, 5
- Peptidoglycan biosynthesis: 8, 6
- Thiamine metabolism: 8, 7
- Pentose and glucuronate interconversions: 7, 7
- Galactose metabolism: 7, 18
- Fructose and mannose metabolism: 7, 7
- Glycerophospholipid metabolism: 7, 6
- Ubiquinone and other terpenoid-quinone biosynthesis: 7, 4
- Drug metabolism - other enzymes: 6, 5
- Glycerolipid metabolism: 6, 7
- Phenylalanine metabolism: 6, 10
- Streptomycin biosynthesis: 6, 11
- Sphingolipid metabolism: 6, 6
- Propanoate metabolism: 5, 6
- Tyrosine metabolism: 5, 5
- Aminobenzoate degradation: 4, 5
- Valine, leucine and isoleucine degradation: 4, 3
- Selenocompound metabolism: 4, 11
- Riboflavin metabolism: 4, 3
- Drug metabolism - cytochrome P450: 4, 2
- Vitamin B6 metabolism: 4, 2
- Primary bile acid biosynthesis: 4, 1
- Pyruvate metabolism: 4, 4
- Glyoxylate and dicarboxylate metabolism: 3, 4
- Lysine biosynthesis: 3, 5
- Taurine and hypotaurine metabolism: 3, 2
- D-Glutamine and D-glutamate metabolism: 3, 4
- Methane metabolism: 3, 3
- Nitrogen metabolism: 3, 5
- Carbon fixation in photosynthetic organisms: 3, 3
- Valine, leucine and isoleucine biosynthesis: 3, 3
- Cyanoamino acid metabolism: 2, 2
- Chloroalkane and chloroalkene degradation: 2, 3
- Naphthalene degradation: 2, 2
- Fatty Acid Degradation: 2, 3
- Citrate cycle (TCA cycle): 2, 3
- molybdenum cofactor biosynthesis: 2, 4
- Aminoacyl-tRNA biosynthesis: 2, 4
- Tryptophan metabolism: 2, 3
- Biotin metabolism: 2, 2
- Glutathione metabolism: 2, 1
- Butanoate metabolism: 2, 2
- D-Alanine metabolism: 2, 4
- Inositol phosphate metabolism: 2, 1
- hypotaurine degradation: 2, 0
- archaetidylserine and archaetidylethanolamine biosynthesis: 2, 0
- fructoselysine and psicoselysine degradation: 2, 0
- pyoverdine I biosynthesis: 2, 0
- Carotenoid biosynthesis: 2, 0
- Phenylpropanoid biosynthesis: 1, 2
- Ascorbate and aldarate metabolism: 1, 1
- Retinol metabolism: 1, 1
- ribose phosphorylation: 1, 1
- Glycosphingolipid biosynthesis - ganglio series: 1, 3
- superpathway of seleno-compound metabolism: 1, 2
- Chlorocyclohexane and chlorobenzene degradation: 1, 1
- Limonene and pinene degradation: 1, 1
- Caprolactam degradation: 1, 1
- lactose degradation II: 1, 4
- Synthesis and degradation of ketone bodies: 1, 1
- base-degraded thiamine salvage: 1, 1
- Butirosin and neomycin biosynthesis: 1, 1
- enterobacterial common antigen biosynthesis: 1, 1
- Styrene degradation: 1, 2
- Steroid hormone biosynthesis: 1, 1
- Biosynthesis of unsaturated fatty acids: 1, 1
- phenazine-1-carboxylate biosynthesis: 1, 1
- Sulfur metabolism: 1, 1
- Biosynthesis of ansamycins: 1, 1
- Histidine metabolism: 1, 1
- S-methyl-5'-thioadenosine degradation III: 1, 1
- Fatty acid elongation: 1, 1
- cyanate degradation: 1, 2
- L-methionine biosynthesis IV (archaea): 1, 0
- assimilatory sulfate reduction II: 1, 0
- cellulose degradation I (cellulosome): 1, 0
- superpathway of phospholipid biosynthesis I (bacteria): 1, 0
- poly(ribitol phosphate) wall teichoic acid biosynthesis I (B. subtilis): 1, 0
- indole-3-acetate degradation: 1, 0
- L-proline biosynthesis II (from arginine): 1, 0
- superpathway of ergosterol biosynthesis I: 1, 0
- iron reduction and absorption: 1, 0
- hydrogen production I: 1, 0

Biomass reaction Biomass Reaction: 0.4 Protein biosynthesis + 0.15 RNA transcription + 0.05 DNA replication + 0.05 Lipid + 0.2 Cell Wall polymer + 0.2 Cofactor Pool + 20 H2O + 20 ATP => Biomass + 20 ADP + 20 Phosphate